One subsystem of iMF721 4 April 2014 (combogenomics/SyntheticMicrobialLoop), a genome-scale metabolic model of an organism or community that the file does not name: 50 reactions and 40 genes.
The model file names no subsystems; reactions are grouped by the subsystem or pathway that their identifiers have in BiGG, VMH, KEGG or MetaCyc, so a group may be only a fragment of its pathway.

- ATP + CMP => ADP + CDP in the cytosol. ATP:CMP phosphotransferase (EC 2.7.4.14, 2.7.4.25), encoded by PSHAa1424.
- H2O + dCDP + trdox <=> CDP + trdrd in the cytosol. 2'-Deoxycytidine diphosphate:oxidized-thioredoxin 2'-oxidoreductase (EC 1.17.4.1), encoded by PSHAa1417 and PSHAa1418.
- ATP + CDP <=> ADP + CTP in the cytosol. ATP:nucleoside-diphosphate phosphatransferase (EC 2.7.4.6), encoded by PSHAb0142.
- ATP + NH3 + UTP <=> ADP + Phosphate + CTP + 2 H+ in the cytosol. UTP:ammonia ligase(ADP-forming) (EC 6.3.4.2), encoded by PSHAa0741.
- H2O + CTP + H+ => NH3 + UTP in the cytosol. CTP aminohydrolase (EC 3.5.4.13), encoded by PSHAa1319.
- UTP + Cytidine <=> UDP + CMP in the cytosol. UTP:cytidine 5'-phosphotransferase (EC 2.7.1.48), encoded by PSHAb0080.
- H2O + ATP + L-Glutamine + UTP => ADP + Phosphate + L-Glutamate + CTP + 2 H+ in the cytosol. UTP:ammonia ligase(ADP-forming) (EC 6.3.4.2), encoded by PSHAa0741.
- H2O + UTP => PPi + UMP in the cytosol. Uridine triphosphate pyrophosphohydrolase (EC 3.6.1.8), encoded by PSHAa0740.
- H2O + UMP => Phosphate + H+ + Uridine in the cytosol. Uridine 5'-monophosphate phosphohydrolase (EC 3.1.3.5), encoded by (PSHAb0345) or (PSHAa2167).
- ITP + Uridine <=> IDP + UMP in the cytosol. ITP:uridine 5'-phosphotransferase (EC 2.7.1.48), encoded by PSHAb0080.
- ITP + Cytidine <=> CMP + IDP in the cytosol. ITP:cytidine 5'-phosphotransferase (EC 2.7.1.48), encoded by PSHAa1424.
- ATP + UMP <=> ADP + UDP in the cytosol. ATP:nucleoside-phosphate phosphotransferase (EC 2.7.4.4), encoded by PSHAa2034.
- ATP + Uridine <=> ADP + UMP in the cytosol. ATP:uridine 5'-phosphotransferase (EC 2.7.1.48), encoded by PSHAb0080.
- PPi + UMP <=> Uracil + PRPP in the cytosol. UMP:pyrophosphate phosphoribosyltransferase (EC 2.4.2.9), encoded by PSHAb0377.
- Phosphate + H+ + Uridine <=> Uracil + Ribose 1-phosphate in the cytosol. Uridine:orthophosphate ribosyltransferase (EC 2.4.2.3), encoded by PSHAb0316.
- Uracil + ribose-5-phosphate <=> H2O + Pseudouridine 5'-phosphate in the cytosol. Uracil hydro-lyase (adding D-ribose 5-phosphate) (EC 4.2.1.70), encoded by (PSHAa1342 and PSHAa1688 and PSHAa1815 and PSHAa0999 and PSHAa2627 and PSHAa1238 and PSHAa0467 and PSHAa2075 and PSHAa1206 and PSHAa1657 and PSHAa0933) or (PSHAa1342 and PSHAa1688 and PSHAa1815 and PSHAa2627 and PSHAa1238 and PSHAa0467 and PSHAa0933).
- Phosphate + H+ + Deoxyuridine <=> Uracil + deoxyribose-1-phosphate in the cytosol. deoxyuridine:orthophosphate 2-deoxy-D-ribosyltransferase (EC 2.4.2.1), encoded by PSHAb0082.
- PPi + Orotidylic acid <=> PRPP + Orotate in the cytosol. Orotidine-5'-phosphate:pyrophosphate phosphoribosyltransferase (EC 2.4.2.10), encoded by PSHAa2787.
- GTP + Uridine <=> GDP + UMP in the cytosol. GTP:uridine 5'-phosphotransferase (EC 2.7.1.48), encoded by PSHAb0080.
- Uridine + TTP <=> UMP + dTDP in the cytosol. dTTP:uridine 5'-phosphotransferase (EC 2.7.1.48), encoded by GapFill.
- ATP + dTDP <=> ADP + TTP in the cytosol. ATP:nucleoside-diphosphate phosphatransferase (EC 2.7.4.6), encoded by PSHAb0142.
- NADPH + H+ + trdox <=> NADP + trdrd in the cytosol. TRDR (EC 1.8.1.9), encoded by PSHAa1720.
- H2O + dUDP + trdox <=> UDP + trdrd in the cytosol. 2'-Deoxyuridine 5'-diphosphate:oxidized-thioredoxin (EC 1.17.4.1), encoded by PSHAa1417 and PSHAa1418.
- H2O + dCMP => Phosphate + H+ + Deoxycytidine in the cytosol. 2'-Deoxycytidine 5'-monophosphate phosphohydrolase (EC 3.1.3.5), encoded by (PSHAb0345) or (PSHAa2167).
- H2O + H+ + Deoxycytidine <=> NH3 + Deoxyuridine in the cytosol. Deoxycytidine aminohydrolase (EC 3.5.4.5), encoded by PSHAb0315.
- ATP + Deoxyuridine => ADP + dUMP in the cytosol. ATP:deoxyuridine 5'-phosphotransferase (EC 2.7.1.21), encoded by PSHAb0294.
- 5-10-Methylenetetrahydrofolate + dUMP <=> dTMP + Dihydrofolate in the cytosol. 5,10-Methylenetetrahydrofolate:dUMP C-methyltransferase (EC 2.1.1.45), encoded by PSHAa0749.
- ATP + dTMP => ADP + dTDP in the cytosol. ATP:dTMP phosphotransferase (EC 2.7.4.9), encoded by PSHAa1803.
- ATP + Thymidine <=> ADP + dTMP in the cytosol. ATP:thymidine 5'-phosphotransferase (EC 2.7.1.21), encoded by PSHAb0294.
- H2O + dTMP => Phosphate + H+ + Thymidine in the cytosol. Thymidylate 5'-phosphohydrolase (EC 3.1.3.5), encoded by (PSHAb0345) or (PSHAa2167).
- H2O + dUMP => Phosphate + H+ + Deoxyuridine in the cytosol. 5'-nucleotidase (dUMP) (EC 3.1.3.5), encoded by (PSHAa0687) or (PSHAb0345) or (PSHAa2167).
- ATP + dUMP <=> ADP + dUDP in the cytosol. ATP:dTMP phosphotransferase (EC 2.7.4.4), encoded by PSHAa2034.
- ATP + dUDP => ADP + dUTP in the cytosol. ATP:nucleoside-diphosphate phosphatransferase (EC 2.7.4.6), encoded by PSHAb0142.
- H2O + dUTP => PPi + dUMP in the cytosol. dUTP nucleotidohydrolase (EC 3.6.1.19), encoded by GapFill.
- H2O + S-Dihydroorotate <=> H+ + N-Carbamoyl-L-aspartate in the cytosol. (S)-Dihydroorotate amidohydrolase (EC 3.5.2.3), encoded by PSHAa1183.
- H2O + UDP-glucose => Glucose-1-phosphate + UMP in the cytosol. UDPglucose pyrophosphohydrolase (EC 3.6.1.8), encoded by PSHAb0345.
- H+ + Orotidylic acid => CO2 + UMP in the cytosol. Orotidine-5'-phosphate carboxy-lyase (EC 4.1.1.23), encoded by PSHAa1429.
- ATP + UDP => ADP + UTP in the cytosol. ATP:nucleoside-diphosphate phosphatransferase (EC 2.7.4.6), encoded by PSHAb0142.
- H2O + 2 ATP + L-Glutamine + H2CO3 => 2 ADP + Phosphate + L-Glutamate + H+ + Carbamoylphosphate in the cytosol. Carbon-dioxide:L-glutamine amido-ligase (ADP-forming, (EC 6.3.5.5), encoded by PSHAa1228 and PSHAa1229.
- L-Aspartate + Carbamoylphosphate => Phosphate + 2 H+ + N-Carbamoyl-L-aspartate in the cytosol. Carbamoyl-phosphate:L-aspartate carbamoyltransferase (EC 2.1.3.2), encoded by PSHAa2254.
- H2O + UppppU => UTP + UMP in the cytosol. P1,P4-Bis(5'-nucleosyl)-tetraphosphate nucleotidohydrolase (EC 3.6.1.17), encoded by PSHAa2917.
- ATP + dCMP <=> ADP + dCDP in the cytosol. ATP:CMP phosphotransferase (EC 2.7.4.14, 2.7.4.25), encoded by PSHAa1424.
- ATP + dCDP <=> ADP + dCTP in the cytosol. ATP:nucleoside-diphosphate phosphatransferase (EC 2.7.4.6), encoded by PSHAb0142.
- H2O + H+ + dCTP => NH3 + dUTP in the cytosol. dCTP aminohydrolase (EC 3.5.4.13), encoded by PSHAa1319.
- dCTP + Cytidine <=> CMP + dCDP in the cytosol. dCTP:cytidine 5'-phosphotransferase (EC 2.7.1.48), encoded by GapFill.
- O2 + S-Dihydroorotate => H2O2 + Orotate in the cytosol. (S)-Dihydroorotate:oxygen oxidoreductase (EC 1.3.3.1), encoded by PSHAa1669.
- H2O + CMP => Phosphate + H+ + Cytidine in the cytosol. Cytidine-5'-monophosphate phosphohydrolase (EC 3.1.3.5), encoded by (PSHAb0345) or (PSHAa2167).
- GTP + Cytidine <=> GDP + CMP in the cytosol. GTP:cytidine 5'-phosphotransferase (EC 2.7.1.48), encoded by PSHAb0080.
- H2O + H+ + Cytidine => NH3 + Uridine in the cytosol. Cytidine aminohydrolase (EC 3.5.4.5), encoded by PSHAb0315.
- ATP + Cytidine <=> ADP + CMP in the cytosol. ATP:cytidine 5'-phosphotransferase (EC 2.7.1.48), encoded by PSHAb0080.

Subsystem: Pyrimidine metabolism